Inositol phosphate metabolism in an organism or community that the file does not name
Subsystem of AAA278O22_SEED_model (joshamilton/Hamilton_acI_2017), a genome-scale metabolic model of an organism or community that the file does not name. It holds 3 reactions and 4 genes.
The model file names no subsystems; reactions are grouped by the subsystem or pathway that their identifiers have in BiGG, VMH, KEGG or MetaCyc, so a group may be only a fragment of its pathway.

reaction | equation | compartment | EC | gene rule | PMID
rxn02007_c0: 2,4,6/3,5-Pentahydroxycyclohexanone hydro-lyase | 2-Inosose => H2O + DKDI | cytosol_0 | 4.2.1.44 | AAA278O22_CDS_1210 or AAA278O22_CDS_1223 | -
rxn12147_c0: rxn12147 | H2O + DKDI => 5-Deoxy glucuronic acid + H+ | cytosol_0 | 3.7.1.-, 3.7.1.22 | AAA278O22_CDS_1227 | -
rxn12146_c0: rxn12146 | 5-Deoxy glucuronic acid <=> DKH | cytosol_0 | 5.3.1.- | AAA278O22_CDS_1209 | -